Phosphatidylethanolamine Biosynthesis PE(18:2(9Z,12Z)/16:0) (SMP0150566, PW152235)

Organism: Bos taurus
Category: Metabolite Pathway / Metabolic
Propagated by homology from SMP0015290

Summary:
Phosphatidylethanolamines (PE) are a class of phospholipids that incorporate a phosphoric acid headgroup into a diacylglycerol backbone. They are the second most abundant phospholipid in eukaryotic cell membranes, and contrary to phosphatidylcholine, it is concentrated with phosphatidylserine in the cell membrane's inner leaflet. In Homo sapiens, there exist two phosphatidylethanolamine biosynthesis pathways. In the visualization, all enzymes that are dark green in colour are membrane-localized. The first pathway synthesizes phosphatidylethanolamine from ethanolamine via the Kennedy pathway. First, the cytosol-localized enzyme choline/ethanolamine kinase catalyzes the conversion of choline into phosphocholine. Second, choline-phosphate cytidylyltransferase, localized to the endoplasmic reticulum membrane, catalyzes the conversion of phosphocholine to CDP-choline. Last, choline/ethanolaminephosphotransferase catalyzes phosphatidylcholine biosynthesis from CDP-choline. It requires either magnesium or manganese ions as cofactors. Phosphatidylethanolamine is also synthesized from phosphatidylserine at the mitochondrial inner membrane by phosphatidylserine decarboxylase. Phosphatidylserine, itself, is synthesized using a base-exchange reaction with phosphatidylcholine. This reaction is catalyzed by phosphatidylserine synthase which is located in the endoplasmic reticulum membrane.

Proteins:
Ethanolamine-phosphate cytidylyltransferase (PCYT2, Q5EA75)

Metabolites:
Adenosine diphosphate; Adenosine triphosphate; Carbon dioxide; CDP-ethanolamine; Choline; Cytidine monophosphate; Cytidine triphosphate; DG(18:2(9Z,12Z)/16:0/0:0); Ethanolamine; Hydrogen Ion; L-Serine; O-Phosphoethanolamine; PC(18:2(9Z,12Z)/16:0); PE(18:2(9Z,12Z)/16:0); Phosphatidylcholine; PS(18:2(9Z,12Z)/16:0); Pyrophosphate

Reactions among these elements:
1. Ethanolamine + Adenosine triphosphate => O-Phosphoethanolamine + Adenosine diphosphate + Hydrogen Ion; enzyme: Choline/ethanolamine kinase
2. Cytidine triphosphate + O-Phosphoethanolamine => Pyrophosphate + CDP-ethanolamine; enzyme: Ethanolamine-phosphate cytidylyltransferase (PCYT2)
3. CDP-ethanolamine + DG(18:2(9Z,12Z)/16:0/0:0) => Cytidine monophosphate + PE(18:2(9Z,12Z)/16:0); enzyme: Choline/ethanolaminephosphotransferase
4. PC(18:2(9Z,12Z)/16:0) + L-Serine => Choline + PS(18:2(9Z,12Z)/16:0); enzyme: Phosphatidylserine synthase
5. PS(18:2(9Z,12Z)/16:0) => PE(18:2(9Z,12Z)/16:0) + Carbon dioxide; enzyme: Phosphatidylserine decarboxylase

References:
PMID 19393038, PMID 16305752, PMID 6859873